# Phospholipid Biosynthesis CL(14:0/16:0/18:1(9Z)/14:0) (SMP0594644, PW632311)

Organism: Escherichia coli SE15
Category: Metabolite Pathway / Metabolic
Propagated by homology from PW001037

## Summary
Phospholipids are membrane components in E. coli. The major phospholipids of E. coli are phosphatidylethanolamine, phosphatidylglycerol, and cardiolipin. All phospholipids contain sn-glycerol-3-phosphate esterified with fatty acids at the sn-1 and sn-2 positions. The reaction starts from a glycerone phosphate (dihydroxyacetone phosphate) produced in glycolysis. The glycerone phosphate is transformed into an sn-glycerol 3-phosphate (glycerol 3 phosphate) by NADPH-driven glycerol-3-phosphate dehydrogenase. sn-Glycerol 3-phosphate is transformed to a 1-acyl-sn-glycerol 3-phosphate (lysophosphatidic acid). This can be achieved by an sn-glycerol-3-phosphate acyltransferase that interacts either with a long-chain acyl-CoA or with an acyl-[acp]. The 1-acyl-sn-glycerol 3-phosphate is transformed into a 1,2-diacyl-sn-glycerol 3-phosphate (phosphatidic acid) through a 1-acylglycerol-3-phosphate O-acyltransferase. This compound is then converted into a CPD-diacylglycerol through a CTP phosphatidate cytididyltransferase. CPD-diacylglycerol can be transformed either into an L-1-phosphatidylserine or an L-1-phosphatidylglycerol-phosphate through a phosphatidylserine synthase or a phosphatidylglycerophosphate synthase, respectively. The L-1-phosphatidylserine transforms into L-1-phosphatidylethanolamine through a phosphatidylserine decarboxylase. On the other hand, L-1-phosphatidylglycerol-phosphate gets transformed into an L-1-phosphatidyl-glycerol through a phosphatidylglycerophosphatase. These 2 products combine to produce a cardiolipin and an ethanolamine. The L-1 phosphatidyl-glycerol can also interact with cardiolipin synthase resulting in a glycerol and a cardiolipin.

## References
PMID 8041620, PMID 9278503, PMID 16738553, PMID 10074094, PMID 6251087, PMID 6997313, PMID 1557036, PMID 2995358, PMID 2002065, PMID 9205837, PMID 3042771, PMID 7610040, PMID 3003065, PMID 8195097, PMID 9097040, PMID 2846511, PMID 8940025